Pathway: Nucleotide metabolism - Gleimia hominis
KEGG pathway ghm01232
Organism: Gleimia hominis (Prokaryotes > Bacteria > Actinomycetota > Gleimia)
Derived from the reference map by orthology, which does not show that the pathway is active here.
Class: Pathway map

Deoxyribonucleotide biosynthesis, ADP/GDP/CDP/UDP => dATP/dGTP/dCTP/dUTP (module M00053, complete in this genome):
1) ADP => dADP. dADP + Thioredoxin disulfide + H2O <=> Thioredoxin + ADP (R02017, EC 1.17.4.1). Catalysed by ribonucleoside-diphosphate reductase alpha chain: nrdE (CJ187_007925); ribonucleoside-diphosphate reductase beta chain: nrdF (CJ187_008335), nrdF (CJ187_008640).
2) dADP <=> dATP. ATP + dADP <=> ADP + dATP (R01137, EC 2.7.4.6). Catalysed by nucleoside-diphosphate kinase: ndk (CJ187_004635).
3) New starting compound: GDP => dGDP. dGDP + Thioredoxin disulfide + H2O <=> GDP + Thioredoxin (R02019, EC 1.17.4.1). Catalysed by ribonucleoside-diphosphate reductase alpha chain: nrdE; ribonucleoside-diphosphate reductase beta chain: nrdF.
4) dGDP <=> dGTP. ATP + dGDP <=> ADP + dGTP (R01857, EC 2.7.4.6). Catalysed by nucleoside-diphosphate kinase: ndk.
5) New starting compound: CDP => dCDP. dCDP + Thioredoxin disulfide + H2O <=> Thioredoxin + CDP (R02024, EC 1.17.4.1). Catalysed by ribonucleoside-diphosphate reductase alpha chain: nrdE; ribonucleoside-diphosphate reductase beta chain: nrdF.
6) dCDP <=> dCTP. ATP + dCDP <=> ADP + dCTP (R02326, EC 2.7.4.6). Catalysed by nucleoside-diphosphate kinase: ndk.
7) New starting compound: UDP <=> dUDP. dUDP + Thioredoxin disulfide + H2O <=> Thioredoxin + UDP (R02018, EC 1.17.4.1). Catalysed by ribonucleoside-diphosphate reductase alpha chain: nrdE; ribonucleoside-diphosphate reductase beta chain: nrdF.
8) dUDP <=> dUTP. ATP + dUDP <=> ADP + dUTP (R02331, EC 2.7.4.6). Catalysed by nucleoside-diphosphate kinase: ndk.

Guanine ribonucleotide biosynthesis, IMP => GDP,GTP (module M00050, complete in this genome):
1) IMP => Xanthosine 5'-phosphate. IMP + NAD+ + H2O <=> Xanthosine 5'-phosphate + NADH + H+ (R01130, EC 1.1.1.205). Catalysed by IMP dehydrogenase: guaB (CJ187_000770), CJ187_000780.
2) Xanthosine 5'-phosphate => GMP. ATP + Xanthosine 5'-phosphate + Ammonia <=> AMP + Diphosphate + GMP (R01230, EC 6.3.5.2). Catalysed by GMP synthase (glutamine-hydrolysing): guaA (CJ187_000980). Alternatively: ATP + Xanthosine 5'-phosphate + L-Glutamine + H2O <=> AMP + Diphosphate + GMP + L-Glutamate (R01231, EC 6.3.5.2). Catalysed by GMP synthase (glutamine-hydrolysing): guaA.
3) GMP <=> GDP. ATP + GMP <=> ADP + GDP (R00332, EC 2.7.4.8). Catalysed by guanylate kinase: gmk (CJ187_003290).
4) GDP <=> GTP. ATP + GDP <=> ADP + GTP (R00330, EC 2.7.4.6). Catalysed by nucleoside-diphosphate kinase: ndk.

Pyrimidine ribonucleotide biosynthesis, UMP => UDP/UTP,CDP/CTP (module M00052, complete in this genome):
1) UMP <=> UDP. ATP + UMP <=> ADP + UDP (R00158, EC 2.7.4.22). Catalysed by uridylate kinase: pyrH (CJ187_004515).
2) UDP <=> UTP. ATP + UDP <=> ADP + UTP (R00156, EC 2.7.4.6). Catalysed by nucleoside-diphosphate kinase: ndk.
3) UTP => CTP. ATP + UTP + Ammonia <=> ADP + Orthophosphate + CTP (R00571, EC 6.3.4.2). Catalysed by CTP synthase: CJ187_007970. Alternatively: ATP + UTP + L-Glutamine + H2O <=> ADP + Orthophosphate + CTP + L-Glutamate (R00573, EC 6.3.4.2). Catalysed by CTP synthase: CJ187_007970.
4) CTP <=> CDP. ATP + CDP <=> ADP + CTP (R00570, EC 2.7.4.6). Catalysed by nucleoside-diphosphate kinase: ndk.

Adenine ribonucleotide biosynthesis, IMP => ADP,ATP (module M00049, complete in this genome):
1) IMP => N6-(1,2-Dicarboxyethyl)-AMP. GTP + IMP + L-Aspartate <=> GDP + Orthophosphate + N6-(1,2-Dicarboxyethyl)-AMP (R01135, EC 6.3.4.4). Catalysed by adenylosuccinate synthase: CJ187_009080.
2) N6-(1,2-Dicarboxyethyl)-AMP => AMP. N6-(1,2-Dicarboxyethyl)-AMP <=> Fumarate + AMP (R01083, EC 4.3.2.2). Catalysed by adenylosuccinate lyase: purB (CJ187_006995).
3) AMP <=> ADP. ATP + AMP <=> 2 ADP (R00127, EC 2.7.4.3). Catalysed by adenylate kinase: CJ187_000600.
4) ADP <=> ATP. ATP + NDP <=> ADP + Nucleoside triphosphate (R00331, EC 2.7.4.6). Catalysed by nucleoside-diphosphate kinase: ndk.

Pyrimidine deoxyribonucleotide biosynthesis, UDP => dTTP (module M00938, partly present):
1) UDP <=> dUDP. Reaction R02018 (nrdE, nrdF), as in step 7 of module M00053.
2) dUDP <=> dUTP. Reaction R02331 (ndk), as in step 8 of module M00053.
3) dUTP => dUMP. Reaction R02100. No gene is listed for this step.
4) dUMP => dTMP. dUMP + 5,10-Methylenetetrahydrofolate <=> Dihydrofolate + dTMP (R02101, EC 2.1.1.45). Catalysed by thymidylate synthase: CJ187_004915.
5) dTMP => dTDP. ATP + dTMP <=> ADP + dTDP (R02094, EC 2.7.4.9). Catalysed by dTMP kinase: tmk (CJ187_008755).
6) dTDP <=> dTTP. ATP + dTDP <=> ADP + dTTP (R02093, EC 2.7.4.6). Catalysed by nucleoside-diphosphate kinase: ndk.

Adenine ribonucleotide degradation, AMP => Urate (module M00958, partly present):
1) AMP => IMP. Reaction R00181. No gene is listed for this step.
2) IMP => Inosine. IMP + H2O <=> Inosine + Orthophosphate (R01126, EC 3.1.3.5). Catalysed by 5'-nucleotidase: CJ187_004340; 5'-nucleotidase: CJ187_009255.
3) From the substrate of step 1: AMP => Adenosine. AMP + H2O <=> Adenosine + Orthophosphate (R00183, EC 3.1.3.5). Catalysed by 5'-nucleotidase: CJ187_004340; 5'-nucleotidase: CJ187_009255.
4) Adenosine => Inosine. Adenosine + H2O <=> Inosine + Ammonia (R01560, EC 3.5.4.4). Catalysed by adenosine deaminase: CJ187_000405; purine-nucleoside/S-methyl-5'-thioadenosine phosphorylase / adenosine deaminase: CJ187_004115.
5) Inosine <=> Hypoxanthine. Inosine + Orthophosphate <=> Hypoxanthine + alpha-D-Ribose 1-phosphate (R01863, EC 2.4.2.1). Catalysed by purine-nucleoside phosphorylase: CJ187_001125; purine-nucleoside phosphorylase: deoD (CJ187_003770); purine-nucleoside/S-methyl-5'-thioadenosine phosphorylase / adenosine deaminase: CJ187_004115.
6) Hypoxanthine => Xanthine. Reaction R01768 or R01769. No gene is listed for this step.
7) Xanthine => Urate. Reaction R02103 or R02107. No gene is listed for this step.

Guanine ribonucleotide degradation, GMP => Urate (module M00959, partly present):
1) GMP => Guanosine. GMP + H2O <=> Guanosine + Orthophosphate (R01227, EC 3.1.3.5). Catalysed by 5'-nucleotidase: CJ187_004340; 5'-nucleotidase: CJ187_009255.
2) Guanosine <=> Guanine. Guanosine + Orthophosphate <=> Guanine + alpha-D-Ribose 1-phosphate (R02147, EC 2.4.2.1). Catalysed by purine-nucleoside phosphorylase: CJ187_001125; purine-nucleoside phosphorylase: deoD; purine-nucleoside/S-methyl-5'-thioadenosine phosphorylase / adenosine deaminase: CJ187_004115.
3) Guanine => Xanthine. Reaction R01676. No gene is listed for this step.
4) Xanthine => Urate. Reaction R02103 or R02107. No gene is listed for this step.

Further reactions:
* Adenine <=> AMP. AMP + Diphosphate <=> Adenine + 5-Phospho-alpha-D-ribose 1-diphosphate (R00190, EC 2.4.2.7). Catalysed by adenine phosphoribosyltransferase: CJ187_003425.
* Adenine => Hypoxanthine. Adenine + H2O <=> Hypoxanthine + Ammonia (R01244, EC 3.5.4.2). Catalysed by adenine deaminase: CJ187_001270; adenine deaminase: add (CJ187_001265).
* Hypoxanthine => IMP. IMP + Diphosphate <=> Hypoxanthine + 5-Phospho-alpha-D-ribose 1-diphosphate (R01132, EC 2.4.2.8). Catalysed by hypoxanthine phosphoribosyltransferase: hpt (CJ187_000015).
* GMP => IMP. IMP + Ammonia + NADP+ <=> GMP + NADPH + H+ (R01134, EC 1.7.1.7). Catalysed by GMP reductase: CJ187_007150.
* dGTP => Deoxyguanosine. dGTP + H2O <=> Deoxyguanosine + Triphosphate (R01856, EC 3.1.5.1). Catalysed by dGTPase: CJ187_002330.
* dGMP => Deoxyguanosine. dGMP + H2O <=> Deoxyguanosine + Orthophosphate (R01968, EC 3.1.3.5). Catalysed by 5'-nucleotidase: CJ187_004340; 5'-nucleotidase: CJ187_009255.
* Deoxyguanosine <=> Guanine. Deoxyguanosine + Orthophosphate <=> Guanine + 2-Deoxy-D-ribose 1-phosphate (R01969, EC 2.4.2.1). Catalysed by purine-nucleoside phosphorylase: CJ187_001125; purine-nucleoside phosphorylase: deoD.
* Guanine => GMP. GMP + Diphosphate <=> Guanine + 5-Phospho-alpha-D-ribose 1-diphosphate (R01229, EC 2.4.2.8). Catalysed by hypoxanthine phosphoribosyltransferase: hpt.
* dGMP <=> dGDP. ATP + dGMP <=> ADP + dGDP (R02090, EC 2.7.4.8). Catalysed by guanylate kinase: gmk.
* Cytosine => Uracil. Cytosine + H2O <=> Uracil + Ammonia (R00974, EC 3.5.4.1). Catalysed by cytosine/creatinine deaminase: codA (CJ187_005735).
* Uracil => UMP. UMP + Diphosphate <=> Uracil + 5-Phospho-alpha-D-ribose 1-diphosphate (R00966, EC 2.4.2.9). Catalysed by uracil phosphoribosyltransferase: upp (CJ187_007035).
* UMP => Uridine. UMP + H2O <=> Uridine + Orthophosphate (R00963, EC 3.1.3.5). Catalysed by 5'-nucleotidase: CJ187_004340; 5'-nucleotidase: CJ187_009255.
* Uridine => UMP. ATP + Uridine <=> ADP + UMP (R00964, EC 2.7.1.48). Catalysed by uridine kinase: udk (CJ187_003790).
* Uridine => UMP. GTP + Uridine <=> GDP + UMP (R00968, EC 2.7.1.48). Catalysed by uridine kinase: udk.
* CMP => Cytidine. CMP + H2O <=> Cytidine + Orthophosphate (R00511, EC 3.1.3.5). Catalysed by 5'-nucleotidase: CJ187_004340; 5'-nucleotidase: CJ187_009255.
* Cytidine => CMP. ATP + Cytidine <=> ADP + CMP (R00513, EC 2.7.1.48). Catalysed by uridine kinase: udk.
* Cytidine => CMP. GTP + Cytidine <=> GDP + CMP (R00517, EC 2.7.1.48). Catalysed by uridine kinase: udk.
* Cytidine => Uridine. Cytidine + H2O <=> Uridine + Ammonia (R01878, EC 3.5.4.5). Catalysed by cytidine deaminase: CJ187_001105.
* dUMP => dUDP. ATP + dUMP <=> ADP + dUDP (R02098, EC 2.7.4.9). Catalysed by dTMP kinase: tmk.
* dUMP => Deoxyuridine. dUMP + H2O <=> Deoxyuridine + Orthophosphate (R02102, EC 3.1.3.5). Catalysed by 5'-nucleotidase: CJ187_004340; 5'-nucleotidase: CJ187_009255.
* Deoxyuridine => dUMP. ATP + Deoxyuridine <=> ADP + dUMP (R02099, EC 2.7.1.21). Catalysed by thymidine kinase: CJ187_002725.
* dCMP => Deoxycytidine. dCMP + H2O <=> Deoxycytidine + Orthophosphate (R01664, EC 3.1.3.5). Catalysed by 5'-nucleotidase: CJ187_004340; 5'-nucleotidase: CJ187_009255.
* Deoxycytidine => Deoxyuridine. Deoxycytidine + H2O <=> Deoxyuridine + Ammonia (R02485, EC 3.5.4.5). Catalysed by cytidine deaminase: CJ187_001105.
* dCTP => dUTP. dCTP + H2O <=> dUTP + Ammonia (R02325, EC 3.5.4.13). Catalysed by dCTP deaminase: dcd (CJ187_006135).
* dTMP => Thymidine. dTMP + H2O <=> Thymidine + Orthophosphate (R01569, EC 3.1.3.5). Catalysed by 5'-nucleotidase: CJ187_004340; 5'-nucleotidase: CJ187_009255.
* Thymidine => dTMP. ATP + Thymidine <=> ADP + dTMP (R01567, EC 2.7.1.21). Catalysed by thymidine kinase: CJ187_002725.
* Thymidine <=> Thymine. Thymidine + Orthophosphate <=> Thymine + 2-Deoxy-D-ribose 1-phosphate (R01570, EC 2.4.2.4). Catalysed by thymidine phosphorylase: CJ187_001110.
* dTTP => dTMP. dTTP + H2O <=> dTMP + Diphosphate (R11323, EC 3.6.1.-). Catalysed by nucleoside triphosphate pyrophosphatase: CJ187_005085.
* Adenosine <=> Adenine. Adenosine + Orthophosphate <=> Adenine + alpha-D-Ribose 1-phosphate (R01561, EC 2.4.2.1). Catalysed by purine-nucleoside phosphorylase: CJ187_001125; purine-nucleoside phosphorylase: deoD; purine-nucleoside/S-methyl-5'-thioadenosine phosphorylase / adenosine deaminase: CJ187_004115.
* Xanthine => Xanthosine 5'-phosphate. Xanthosine 5'-phosphate + Diphosphate <=> Xanthine + 5-Phospho-alpha-D-ribose 1-diphosphate (R02142, EC 2.4.2.8). Catalysed by hypoxanthine phosphoribosyltransferase: hpt.
* Xanthosine 5'-phosphate => Xanthosine. Xanthosine 5'-phosphate + H2O <=> Xanthosine + Orthophosphate (R02719, EC 3.1.3.5). Catalysed by 5'-nucleotidase: CJ187_004340; 5'-nucleotidase: CJ187_009255.
* Xanthosine <=> Xanthine. Xanthosine + Orthophosphate <=> Xanthine + alpha-D-Ribose 1-phosphate (R02297, EC 2.4.2.1). Catalysed by purine-nucleoside phosphorylase: CJ187_001125; purine-nucleoside phosphorylase: deoD.
* ATP => dATP. ATP + Formate <=> dATP + CO2 + H2O (R11634, EC 1.1.98.6). Catalysed by ribonucleoside-triphosphate reductase (formate): nrdD (CJ187_004985).
* GTP => dGTP. GTP + Formate <=> dGTP + CO2 + H2O (R11633, EC 1.1.98.6). Catalysed by ribonucleoside-triphosphate reductase (formate): nrdD.
* UTP => UMP. UTP + H2O <=> UMP + Diphosphate (R00662, EC 3.6.1.-). Catalysed by nucleoside triphosphate pyrophosphatase: CJ187_005085.
* UTP => dUTP. UTP + Formate <=> dUTP + CO2 + H2O (R11635, EC 1.1.98.6). Catalysed by ribonucleoside-triphosphate reductase (formate): nrdD.
* CTP => CMP. CTP + H2O <=> CMP + Diphosphate (R00515, EC 3.6.1.-). Catalysed by nucleoside triphosphate pyrophosphatase: CJ187_005085.
* CTP => dCTP. CTP + Formate <=> dCTP + CO2 + H2O (R11636, EC 1.1.98.6). Catalysed by ribonucleoside-triphosphate reductase (formate): nrdD.
* XTP => Xanthosine 5'-phosphate. XTP + H2O <=> Xanthosine 5'-phosphate + Diphosphate (R02720, EC 3.6.1.66). Catalysed by XTP/dITP diphosphohydrolase: CJ187_005035.
* dIDP <=> dITP. ATP + dIDP <=> ADP + dITP (R03530, EC 2.7.4.6). Catalysed by nucleoside-diphosphate kinase: ndk.
* dITP => 2'-Deoxyinosine 5'-phosphate. dITP + H2O <=> 2'-Deoxyinosine 5'-phosphate + Diphosphate (R03531, EC 3.6.1.66). Catalysed by XTP/dITP diphosphohydrolase: CJ187_005035.
* 2'-Deoxyinosine 5'-phosphate => Deoxyinosine. 2'-Deoxyinosine 5'-phosphate + H2O <=> Deoxyinosine + Orthophosphate (R12958, EC 3.1.3.5). Catalysed by 5'-nucleotidase: CJ187_004340; 5'-nucleotidase: CJ187_009255.
* Deoxyinosine <=> Hypoxanthine. Deoxyinosine + Orthophosphate <=> Hypoxanthine + 2-Deoxy-D-ribose 1-phosphate (R02748, EC 2.4.2.1). Catalysed by purine-nucleoside phosphorylase: CJ187_001125; purine-nucleoside phosphorylase: deoD.
* IDP <=> ITP. ATP + IDP <=> ADP + ITP (R00722, EC 2.7.4.6). Catalysed by nucleoside-diphosphate kinase: ndk.
* dAMP <=> dADP. ATP + dAMP <=> ADP + dADP (R01547, EC 2.7.4.3). Catalysed by adenylate kinase: CJ187_000600.
* dAMP => Deoxyadenosine. dAMP + H2O <=> Deoxyadenosine + Orthophosphate (R02088, EC 3.1.3.5). Catalysed by 5'-nucleotidase: CJ187_004340; 5'-nucleotidase: CJ187_009255.
* Deoxyadenosine => Deoxyinosine. Deoxyadenosine + H2O <=> Deoxyinosine + Ammonia (R02556, EC 3.5.4.4). Catalysed by adenosine deaminase: CJ187_000405.
* Deoxyadenosine <=> Adenine. Deoxyadenosine + Orthophosphate <=> Adenine + 2-Deoxy-D-ribose 1-phosphate (R02557, EC 2.4.2.1). Catalysed by purine-nucleoside phosphorylase: CJ187_001125; purine-nucleoside phosphorylase: deoD.

Modules complete in this genome:
* Adenine ribonucleotide biosynthesis, IMP => ADP,ATP (M00049)
* Guanine ribonucleotide biosynthesis, IMP => GDP,GTP (M00050)
* Pyrimidine ribonucleotide biosynthesis, UMP => UDP/UTP,CDP/CTP (M00052)
* Deoxyribonucleotide biosynthesis, ADP/GDP/CDP/UDP => dATP/dGTP/dCTP/dUTP (M00053)
